Fatty Acid Biosynthesis (SMP0427105)

Organism: Methylobacterium populi BJ001
Category: Metabolite Pathway / Metabolic
Propagated by homology from SMP0000919

Summary:
The fatty acid biosynthesis starts from acetyl-CoA reacting either with a holo-[acp] through a 3-oxoacyl-[acp] synthase 3 resulting in an acetyl-[acp] or react with hydrogen carbonate through an ATP driven acetyl-CoA carboxylase resulting in a malonyl-CoA. Malonyl-CoA reacts with a holo-acp] through a malonyl-CoA-ACP transacylase resulting in a malonyl-[acp]. This compound can react with a KASI protein resulting in an acetyl-[acp]. A malonyl-[acp] can also react with an acetyl-[acp] through KASI and KASII or with acetyl-CoA through a beta-ketoacyl-ACP synthase to produce an acetoacetyl-[acp]. An acetoacetyl-[acp] is also known as a 3-oxoacyl-[acp]. A 3-oxoacyl-[acp] is reduced through a NDPH mediated 3-oxoacyl-[acp] reductase resulting in a (3R)-3-hydroxyacyl-[acp] (R3 hydroxydecanoyl-[acp]) which can either join the fatty acid metabolism, be dehydrated by an 3R-hydroxymyristoyl-[acp] dehydratase to produce a trans-2-enoyl-[acp] or be dehydrated by a hydroxydecanoyl-[acp] to produce a trans-delta2 decenoyl-[acp]. Trans-2-enoyl-[acp] is reduced by a NADH driven enoyl-[acp] reductase resulting in a 2,3,4-saturated fatty acyl-[acp]. This product then reacts with malonyl-[acp] through KASI and KASII resulting in a holo-acyl carrier protein and a 3- oxoacyl-[acp]. Trans-delta2 decenoyl-[acp] reacts with a 3-hydroxydecanoyl-[acp] dehydrase producing a cis-delta 3-decenoyl-ACP. This product then reacts with KASI to produce a 3-oxo-cis-delta5-dodecenoyl-[acp], which in turn is reduced by a NADPH driven 3-oxoacyl-[acp] resulting in a 3R-hydroxy cis delta5-dodecenoyl-acp. This product is dehydrated by a (3R)-hydroxymyristoyl-[acp] dehydratase resulting in a trans-delta 3- cis-delta 5-dodecenoyl-[acp] which in turn is reduced by a NADH driven enoyl-[acp] reductase resulting in a cis-delta5-dodecenoyl-acp which becomes a metabolite of fatty acid metabolism